29914471_MC_GEM (izzymgm/SBMLfiles_kbase): Reactions with no subsystem
Organism: an organism or community that the file does not name
86 reactions and 48 genes.

1. RXN0-5224 (RXN0_5224), EC 4.2.1.1
   hydrogen carbonate + H+ ⇌ CO2 + H2O  (CCO-CYTOSOL)
   Genes: blongannot.CDS.2064 [G18U5-6488]

2. RXN-11811[CCO-CYTOSOL]-AMMONIA/PROTON//AMMONIUM.38. (RXN_11811[CCO_CYTOSOL]_AMMONIA/PROTON//AMMONIUM.38.)
   ammonia + H+ ⇌ ammonium  (CCO-CYTOSOL)

3. RXN-11811[CCO-PERI-ACT]-AMMONIA/PROTON//AMMONIUM.39. (RXN_11811[CCO_PERI_ACT]_AMMONIA/PROTON//AMMONIUM.39.)
   ammonia + H+ ⇌ ammonium  (CCO-PERI-ACT)

4. RXN-11811[CCO-EXTRACELLULAR]-AMMONIA/PROTON//AMMONIUM.44. (RXN_11811[CCO_EXTRACELLULAR]_AMMONIA/PROTON//AMMONIUM.44.)
   ammonia + H+ ⇌ ammonium  (CCO-EXTRACELLULAR)

5. GLUCOKIN-RXN-GLC/ATP//GLC-6-P/ADP/PROTON.28. (GLUCOKIN_RXN_GLC/ATP//GLC_6_P/ADP/PROTON.28.)
   beta-D-glucopyranose + ATP → beta-D-glucose 6-phosphate + ADP + H+  (CCO-CYTOSOL)

6. GLU6PDEHYDROG-RXN-GLC-6-P/NADP//D-6-P-GLUCONO-DELTA-LACTONE/NADPH/PROTON.55. (GLU6PDEHYDROG_RXN_GLC_6_P/NADP//D_6_P_GLUCONO_DELTA_LACTONE/NADPH/PROTON.55.)
   beta-D-glucose 6-phosphate + NADP+ → 6-phospho D-glucono-1,5-lactone + NADPH + H+  (CCO-CYTOSOL)
   Genes: blongannot.CDS.2232 [G18U5-6302]

7. PGLUCISOM-RXN-GLC-6-P//FRUCTOSE-6P.21. (PGLUCISOM_RXN_GLC_6_P//FRUCTOSE_6P.21.)
   beta-D-glucose 6-phosphate ⇌ beta-D-fructofuranose 6-phosphate  (CCO-CYTOSOL)
   Genes: blongannot.CDS.2373 [G18U5-6147]

8. PGLUCISOM-RXN-ALPHA-GLC-6-P//FRUCTOSE-6P.27. (PGLUCISOM_RXN_ALPHA_GLC_6_P//FRUCTOSE_6P.27.)
   alpha-D-glucose 6-phosphate ⇌ beta-D-fructofuranose 6-phosphate  (CCO-CYTOSOL)
   Genes: blongannot.CDS.2373 [G18U5-6147]

9. PGLUCISOM-RXN (PGLUCISOM_RXN), EC 5.3.1.9
   D-glucopyranose 6-phosphate ⇌ beta-D-fructofuranose 6-phosphate  (CCO-CYTOSOL)
   Genes: blongannot.CDS.2373 [G18U5-6147]

10. L-GLN-FRUCT-6-P-AMINOTRANS-RXN-FRUCTOSE-6P/GLN//CPD-13469/GLT.31. (L_GLN_FRUCT_6_P_AMINOTRANS_RXN_FRUCTOSE_6P/GLN//CPD_13469/GLT.31.)
   beta-D-fructofuranose 6-phosphate + L-glutamine ⇌ alpha-D-glucosamine 6-phosphate + L-glutamate  (CCO-CYTOSOL)
   Genes: blongannot.CDS.2476 [G18U5-6038]

11. 5.4.2.10-RXN-CPD-13469//GLUCOSAMINE-1P.26. (5.4.2.10_RXN_CPD_13469//GLUCOSAMINE_1P.26.)
   alpha-D-glucosamine 6-phosphate ⇌ D-glucosamine 1-phosphate  (CCO-CYTOSOL)
   Genes: blongannot.CDS.2464 [G18U5-6051]

12. BIOMASS-EQUATION (BIOMASS_EQUATION)
   CTP + (2E,6E)-farnesyl diphosphate + 41 ATP + GTP + UDP-N-acetyl-alpha-D-glucosamine + dGTP + ADP-alpha-D-glucose + CDP-1,2-dipalmitoylglycerol + L-threonine + L-histidine + L-methionine + di-trans,octa-cis-undecaprenyl diphosphate + 2-phospho-4-(cytidine 5'-diphospho)-2-C-methyl-D-erythritol + L-isoleucine + L-tryptophan + dCTP + L-proline + AMP + 0.0001 NADPH + 1-deoxy-D-xylulose 5-phosphate + L-asparagine + 2-C-methyl-D-erythritol-2,4-cyclodiphosphate + L-phenylalanine + 0.0001 S-adenosyl-L-methionine + L-leucine + L-glutamate + L-alanine + dipalmitoyl phosphatidate + L-glutamine + L-lysine + 0.0001 NAD+ + L-cysteine + L-aspartate + 2-C-methyl-D-erythritol 4-phosphate + L-tyrosine + 40 H2O + 0.0001 NADP+ + 0.0001 NADH + GMP + L-serine + L-arginine + isopentenyl diphosphate + 0.0001 chorismate + dATP + glycine + L-valine + dTTP + UTP + UDP-N-acetyl-alpha-D-muramoyl-L-alanyl-gamma-D-glutamyl-meso-2,6-diaminopimeloyl-D-alanyl-D-alanine + ditrans,octacis-undecaprenyldiphospho-N-acetyl-(N-acetylglucosaminyl)muramoyl-L-alanyl-gamma-D-glutamyl-meso-2,6-diaminopimeloyl-D-alanyl-D-alanine → 41 ADP + 40 phosphate + 40 H+  (CCO-CYTOSOL)

13. PHEAMINOTRANS-RXN (PHEAMINOTRANS_RXN), EC 2.6.1.57
   2-oxo-3-phenylpropanoate + L-glutamate ⇌ L-phenylalanine + 2-oxoglutarate  (CCO-CYTOSOL)
   Genes: blongannot.CDS.2875 [G18U5-5615]

14. PHOSPHOGLUCMUT-RXN-GLC-1-P//GLC-6-P.17. (PHOSPHOGLUCMUT_RXN_GLC_1_P//GLC_6_P.17.)
   alpha-D-glucopyranose 1-phosphate ⇌ beta-D-glucose 6-phosphate  (CCO-CYTOSOL)
   Genes: blongannot.CDS.2658 [G18U5-5846] or blongannot.CDS.3689 [G18U5-4725]

15. GLUCOKIN-RXN-GLC/ATP//ALPHA-GLC-6-P/ADP/PROTON.34. (GLUCOKIN_RXN_GLC/ATP//ALPHA_GLC_6_P/ADP/PROTON.34.)
   beta-D-glucopyranose + ATP → alpha-D-glucose 6-phosphate + ADP + H+  (CCO-CYTOSOL)

16. GLU6PDEHYDROG-RXN-ALPHA-GLC-6-P/NADP//D-6-P-GLUCONO-DELTA-LACTONE/NADPH/PROTON.61. (GLU6PDEHYDROG_RXN_ALPHA_GLC_6_P/NADP//D_6_P_GLUCONO_DELTA_LACTONE/NADPH/PROTON.61.)
   alpha-D-glucose 6-phosphate + NADP+ → 6-phospho D-glucono-1,5-lactone + NADPH + H+  (CCO-CYTOSOL)
   Genes: blongannot.CDS.2232 [G18U5-6302]

17. PHOSPHOGLUCMUT-RXN-GLC-1-P//ALPHA-GLC-6-P.23. (PHOSPHOGLUCMUT_RXN_GLC_1_P//ALPHA_GLC_6_P.23.)
   alpha-D-glucopyranose 1-phosphate ⇌ alpha-D-glucose 6-phosphate  (CCO-CYTOSOL)
   Genes: blongannot.CDS.2658 [G18U5-5846] or blongannot.CDS.3689 [G18U5-4725]

18. GLUCOKIN-RXN-GLC/ATP//D-glucopyranose-6-phosphate/ADP/PROTON.48. (GLUCOKIN_RXN_GLC/ATP//D_glucopyranose_6_phosphate/ADP/PROTON.48.)
   beta-D-glucopyranose + ATP → D-glucopyranose 6-phosphate + ADP + H+  (CCO-CYTOSOL)

19. ACETOOHBUTREDUCTOISOM-RXN (ACETOOHBUTREDUCTOISOM_RXN), EC 1.1.1.86
   H+ + (S)-2-aceto-2-hydroxybutanoate + NADPH → (R)-2,3-dihydroxy-3-methylpentanoate + NADP+  (CCO-CYTOSOL)
   Genes: blongannot.CDS.2149 [G18U5-6395] and blongannot.CDS.2150 [G18U5-6393]

20. 1.5.1.20-RXN-5-METHYL-THF/NAD//METHYLENE-THF/NADH/PROTON.44. (1.5.1.20_RXN_5_METHYL_THF/NAD//METHYLENE_THF/NADH/PROTON.44.)
   N5-methyl-tetrahydropteroyl mono-L-glutamate + NAD+ ⇌ 5,10-methylenetetrahydropteroyl mono-L-glutamate + NADH + H+  (CCO-CYTOSOL)
   Genes: blongannot.CDS.2860 [G18U5-5630]

21. GLYOHMETRANS-RXN-SER/THF//GLY/METHYLENE-THF/WATER.33. (GLYOHMETRANS_RXN_SER/THF//GLY/METHYLENE_THF/WATER.33.)
   L-serine + tetrahydropteroyl mono-L-glutamate ⇌ glycine + 5,10-methylenetetrahydropteroyl mono-L-glutamate + H2O  (CCO-CYTOSOL)
   Genes: blongannot.CDS.2630 [G18U5-5875]

22. GLYOHMETRANS-RXN-SER/CPD-1301//GLY/CPD-12996/WATER.34. (GLYOHMETRANS_RXN_SER/CPD_1301//GLY/CPD_12996/WATER.34.)
   L-serine + tetrahydropteroyl tri-L-glutamate ⇌ glycine + 5,10-methylenetetrahydropteroyl tri-L-glutamate + H2O  (CCO-CYTOSOL)
   Genes: blongannot.CDS.2630 [G18U5-5875]

23. METHYLENETHFDEHYDROG-NADP-RXN-CPD-12996/NADP//CPD-17112/NADPH.32. (METHYLENETHFDEHYDROG_NADP_RXN_CPD_12996/NADP//CPD_17112/NADPH.32.)
   5,10-methylenetetrahydropteroyl tri-L-glutamate + NADP+ ⇌ 5,10-methenyltetrahydrofolate tri-L-glutamate + NADPH  (CCO-CYTOSOL)
   Genes: blongannot.CDS.2669 [G18U5-5836]

24. METHENYLTHFCYCLOHYDRO-RXN-CPD-17112/WATER//CPD-17116/PROTON.34. (METHENYLTHFCYCLOHYDRO_RXN_CPD_17112/WATER//CPD_17116/PROTON.34.)
   5,10-methenyltetrahydrofolate tri-L-glutamate + H2O ⇌ 10-formyl-tetrahydrofolate tri-L-glutamate + H+  (CCO-CYTOSOL)
   Genes: blongannot.CDS.2669 [G18U5-5836]

25. AICARTRANSFORM-RXN-CPD-17116/AICAR//CPD-1301/PHOSPHORIBOSYL-FORMAMIDO-CARBOXAMIDE.63. (AICARTRANSFORM_RXN_CPD_17116/AICAR//CPD_1301/PHOSPHORIBOSYL_FORMAMIDO_CARBOXAMIDE.63.)
   10-formyl-tetrahydrofolate tri-L-glutamate + 5-amino-1-(5-phospho-D-ribosyl)imidazole-4-carboxamide → tetrahydropteroyl tri-L-glutamate + 5-formamido-1-(5-phospho-D-ribosyl)-imidazole-4-carboxamide  (CCO-CYTOSOL)
   Genes: blongannot.CDS.1141 [G18U5-5323]

26. FORMATETHFLIG-RXN-CPD-1301/ATP/FORMATE//CPD-17116/ADP/Pi.39. (FORMATETHFLIG_RXN_CPD_1301/ATP/FORMATE//CPD_17116/ADP/Pi.39.)
   tetrahydropteroyl tri-L-glutamate + ATP + formate → 10-formyl-tetrahydrofolate tri-L-glutamate + ADP + phosphate  (CCO-CYTOSOL)
   Genes: blongannot.CDS.2198 [G18U5-6344]

27. 1.5.1.20-RXN-CPD-1302/NAD//CPD-12996/NADH/PROTON.36. (1.5.1.20_RXN_CPD_1302/NAD//CPD_12996/NADH/PROTON.36.)
   N5-methyl--tetrahydropteroyl tri-L-glutamate + NAD+ ⇌ 5,10-methylenetetrahydropteroyl tri-L-glutamate + NADH + H+  (CCO-CYTOSOL)
   Genes: blongannot.CDS.2860 [G18U5-5630]

28. THYMIDYLATESYN-RXN-CPD-12996/DUMP//TMP/CPD-17110.30. (THYMIDYLATESYN_RXN_CPD_12996/DUMP//TMP/CPD_17110.30.)
   5,10-methylenetetrahydropteroyl tri-L-glutamate + dUMP → dTMP + 7,8-dihydrofolate triglutamate  (CCO-CYTOSOL)
   Genes: blongannot.CDS.3653 [G18U5-4762]

29. DIHYDROFOLATEREDUCT-RXN-CPD-1301/NADP//CPD-17110/NADPH/PROTON.38. (DIHYDROFOLATEREDUCT_RXN_CPD_1301/NADP//CPD_17110/NADPH/PROTON.38.)
   7,8-dihydrofolate triglutamate + NADPH + H+ → tetrahydropteroyl tri-L-glutamate + NADP+  (CCO-CYTOSOL)
   Genes: blongannot.CDS.3651 [G18U5-4764]

30. METHYLENETHFDEHYDROG-NADP-RXN-METHYLENE-THF/NADP//5-10-METHENYL-THF/NADPH.44. (METHYLENETHFDEHYDROG_NADP_RXN_METHYLENE_THF/NADP//5_10_METHENYL_THF/NADPH.44.)
   5,10-methylenetetrahydropteroyl mono-L-glutamate + NADP+ ⇌ 5,10-methenyltetrahydrofolate mono-L-glutamate + NADPH  (CCO-CYTOSOL)
   Genes: blongannot.CDS.2669 [G18U5-5836]

31. METHENYLTHFCYCLOHYDRO-RXN-5-10-METHENYL-THF/WATER//10-FORMYL-THF/PROTON.46. (METHENYLTHFCYCLOHYDRO_RXN_5_10_METHENYL_THF/WATER//10_FORMYL_THF/PROTON.46.)
   5,10-methenyltetrahydrofolate mono-L-glutamate + H2O ⇌ 10-formyl-tetrahydrofolate mono-L-glutamate + H+  (CCO-CYTOSOL)
   Genes: blongannot.CDS.2669 [G18U5-5836]

32. AICARTRANSFORM-RXN-10-FORMYL-THF/AICAR//THF/PHOSPHORIBOSYL-FORMAMIDO-CARBOXAMIDE.62. (AICARTRANSFORM_RXN_10_FORMYL_THF/AICAR//THF/PHOSPHORIBOSYL_FORMAMIDO_CARBOXAMIDE.62.)
   10-formyl-tetrahydrofolate mono-L-glutamate + 5-amino-1-(5-phospho-D-ribosyl)imidazole-4-carboxamide → tetrahydropteroyl mono-L-glutamate + 5-formamido-1-(5-phospho-D-ribosyl)-imidazole-4-carboxamide  (CCO-CYTOSOL)
   Genes: blongannot.CDS.1141 [G18U5-5323]

33. FORMATETHFLIG-RXN-THF/ATP/FORMATE//10-FORMYL-THF/ADP/Pi.38. (FORMATETHFLIG_RXN_THF/ATP/FORMATE//10_FORMYL_THF/ADP/Pi.38.)
   tetrahydropteroyl mono-L-glutamate + ATP + formate → 10-formyl-tetrahydrofolate mono-L-glutamate + ADP + phosphate  (CCO-CYTOSOL)
   Genes: blongannot.CDS.2198 [G18U5-6344]

34. THYMIDYLATESYN-RXN-METHYLENE-THF/DUMP//TMP/DIHYDROFOLATE.38. (THYMIDYLATESYN_RXN_METHYLENE_THF/DUMP//TMP/DIHYDROFOLATE.38.)
   5,10-methylenetetrahydropteroyl mono-L-glutamate + dUMP → dTMP + 7,8-dihydrofolate monoglutamate  (CCO-CYTOSOL)
   Genes: blongannot.CDS.3653 [G18U5-4762]

35. DIHYDROFOLATEREDUCT-RXN-THF/NADP//DIHYDROFOLATE/NADPH/PROTON.37. (DIHYDROFOLATEREDUCT_RXN_THF/NADP//DIHYDROFOLATE/NADPH/PROTON.37.)
   7,8-dihydrofolate monoglutamate + NADPH + H+ → tetrahydropteroyl mono-L-glutamate + NADP+  (CCO-CYTOSOL)
   Genes: blongannot.CDS.3651 [G18U5-4764]

36. R222-RXN (R222_RXN), EC 1.2.1.3
   1-octanal + NAD+ + H2O ⇌ octanoate + NADH + 2 H+  (CCO-CYTOSOL)
   Genes: blongannot.CDS.2527 [G18U5-5984]

37. RXN66-479 (RXN66_479), EC 1.2.1.3
   phytenal + NAD+ + H2O ⇌ phytenate + NADH + 2 H+  (CCO-CYTOSOL)
   Genes: blongannot.CDS.2527 [G18U5-5984]

38. RXN-16653 (RXN_16653), EC 1.2.1.3
   decanal + NAD+ + H2O ⇌ decanoate + NADH + 2 H+  (CCO-CYTOSOL)
   Genes: blongannot.CDS.2527 [G18U5-5984]

39. RXN-16654 (RXN_16654), EC 1.2.1.3
   dodecanal + NAD+ + H2O ⇌ laurate + NADH + 2 H+  (CCO-CYTOSOL)
   Genes: blongannot.CDS.2527 [G18U5-5984]

40. HOMOSERDEHYDROG-RXN-HOMO-SER/NADP//L-ASPARTATE-SEMIALDEHYDE/NADPH/PROTON.53. (HOMOSERDEHYDROG_RXN_HOMO_SER/NADP//L_ASPARTATE_SEMIALDEHYDE/NADPH/PROTON.53.)
   L-aspartate-semialdehyde + NADPH + H+ → L-homoserine + NADP+  (CCO-CYTOSOL)
   Genes: blongannot.CDS.3812 [G18U5-4586]

41. HOMOSERDEHYDROG-RXN-HOMO-SER/NAD//L-ASPARTATE-SEMIALDEHYDE/NADH/PROTON.51. (HOMOSERDEHYDROG_RXN_HOMO_SER/NAD//L_ASPARTATE_SEMIALDEHYDE/NADH/PROTON.51.)
   L-aspartate-semialdehyde + NADH + H+ → L-homoserine + NAD+  (CCO-CYTOSOL)
   Genes: blongannot.CDS.3812 [G18U5-4586]

42. 1TRANSKETO-RXN-D-SEDOHEPTULOSE-7-P/GAP//CPD-16551/XYLULOSE-5-PHOSPHATE.56. (1TRANSKETO_RXN_D_SEDOHEPTULOSE_7_P/GAP//CPD_16551/XYLULOSE_5_PHOSPHATE.56.)
   D-sedoheptulose 7-phosphate + D-glyceraldehyde 3-phosphate ⇌ beta-D-ribose 5-phosphate + D-xylulose 5-phosphate  (CCO-CYTOSOL)
   Genes: blongannot.CDS.3150 [G18U5-5301]

43. RIB5PISOM-RXN-CPD-16551//RIBULOSE-5P.23. (RIB5PISOM_RXN_CPD_16551//RIBULOSE_5P.23.)
   beta-D-ribose 5-phosphate ⇌ D-ribulose 5-phosphate  (CCO-CYTOSOL)
   Genes: blongannot.CDS.3696 [G18U5-4717]

44. RIB5PISOM-RXN-CPD-15318//RIBULOSE-5P.23. (RIB5PISOM_RXN_CPD_15318//RIBULOSE_5P.23.)
   alpha-D-ribose 5-phosphate ⇌ D-ribulose 5-phosphate  (CCO-CYTOSOL)
   Genes: blongannot.CDS.3696 [G18U5-4717]

45. RIB5PISOM-RXN-CPD-15895//RIBULOSE-5P.23. (RIB5PISOM_RXN_CPD_15895//RIBULOSE_5P.23.)
   keto-D-ribose 5-phosphate ⇌ D-ribulose 5-phosphate  (CCO-CYTOSOL)
   Genes: blongannot.CDS.3696 [G18U5-4717]

46. PRPPSYN-RXN-CPD-16551/ATP//PRPP/AMP/PROTON.31. (PRPPSYN_RXN_CPD_16551/ATP//PRPP/AMP/PROTON.31.)
   beta-D-ribose 5-phosphate + ATP → 5-phospho-alpha-D-ribose 1-diphosphate + AMP + H+  (CCO-CYTOSOL)
   Genes: blongannot.CDS.2688 [G18U5-5811] or blongannot.CDS.2254 [G18U5-6279]

47. 1TRANSKETO-RXN-D-SEDOHEPTULOSE-7-P/GAP//CPD-15318/XYLULOSE-5-PHOSPHATE.56. (1TRANSKETO_RXN_D_SEDOHEPTULOSE_7_P/GAP//CPD_15318/XYLULOSE_5_PHOSPHATE.56.)
   D-sedoheptulose 7-phosphate + D-glyceraldehyde 3-phosphate ⇌ alpha-D-ribose 5-phosphate + D-xylulose 5-phosphate  (CCO-CYTOSOL)
   Genes: blongannot.CDS.3150 [G18U5-5301]

48. PRPPSYN-RXN-CPD-15318/ATP//PRPP/AMP/PROTON.31. (PRPPSYN_RXN_CPD_15318/ATP//PRPP/AMP/PROTON.31.)
   alpha-D-ribose 5-phosphate + ATP → 5-phospho-alpha-D-ribose 1-diphosphate + AMP + H+  (CCO-CYTOSOL)
   Genes: blongannot.CDS.2688 [G18U5-5811] or blongannot.CDS.2254 [G18U5-6279]

49. 1TRANSKETO-RXN-D-SEDOHEPTULOSE-7-P/GAP//CPD-15895/XYLULOSE-5-PHOSPHATE.56. (1TRANSKETO_RXN_D_SEDOHEPTULOSE_7_P/GAP//CPD_15895/XYLULOSE_5_PHOSPHATE.56.)
   D-sedoheptulose 7-phosphate + D-glyceraldehyde 3-phosphate ⇌ keto-D-ribose 5-phosphate + D-xylulose 5-phosphate  (CCO-CYTOSOL)
   Genes: blongannot.CDS.3150 [G18U5-5301]

50. PRPPSYN-RXN-CPD-15895/ATP//PRPP/AMP/PROTON.31. (PRPPSYN_RXN_CPD_15895/ATP//PRPP/AMP/PROTON.31.)
   keto-D-ribose 5-phosphate + ATP → 5-phospho-alpha-D-ribose 1-diphosphate + AMP + H+  (CCO-CYTOSOL)
   Genes: blongannot.CDS.2688 [G18U5-5811] or blongannot.CDS.2254 [G18U5-6279]

51. RXN-15129 (RXN_15129)
   L-cysteine → H+ + 2-aminoprop-2-enoate + hydrogen sulfide  (CCO-CYTOSOL)
   Genes: blongannot.CDS.3423 [G18U5-5010] or blongannot.CDS.2495 [G18U5-6018]

52. RXN-15124 (RXN_15124)
   2-aminoprop-2-enoate → 2-iminopropanoate  (CCO-CYTOSOL)

53. RXN-15127 (RXN_15127), EC 3.5.99.10
   H+ + 2-iminopropanoate + H2O → pyruvate + ammonium  (CCO-CYTOSOL)

54. RXN-15122 (RXN_15122)
   L-threonine → (2Z)-2-aminobut-2-enoate + H2O + H+  (CCO-CYTOSOL)
   Genes: blongannot.CDS.2645 [G18U5-5859] or blongannot.CDS.3928 [G18U5-4453]

55. RXN-15121 (RXN_15121)
   (2Z)-2-aminobut-2-enoate → 2-iminobutanoate  (CCO-CYTOSOL)

56. RXN-15123 (RXN_15123), EC 3.5.99.-
   H+ + 2-iminobutanoate + H2O → 2-oxobutanoate + ammonium  (CCO-CYTOSOL)

57. RXN0-363-XANTHOSINE/WATER//CPD-10330/XANTHINE.37. (RXN0_363_XANTHOSINE/WATER//CPD_10330/XANTHINE.37.)
   xanthosine + H2O → alpha-D-ribofuranose + xanthine  (CCO-CYTOSOL)
   Genes: blongannot.CDS.3547 [G18U5-4881] or blongannot.CDS.3400 [G18U5-5035] or blongannot.CDS.2342 [G18U5-6181]

58. RXN-12460 (RXN_12460), EC 3.1.1.29
   an L-asparaginyl-[tRNAasn] + H2O → L-asparagine + tRNAasn + H+  (CCO-CYTOSOL)
   Genes: (blongannot.CDS.2637 [G18U5-5868] and blongannot.rna.28 [G18U5-5255]) or (blongannot.CDS.2637 [G18U5-5868] and blongannot.rna.29 [G18U5-5254]) or (blongannot.CDS.2637 [G18U5-5868] and blongannot.rna.27 [G18U5-5256])

59. PYRROLINECARBREDUCT-RXN-PRO/NADP//L-DELTA1-PYRROLINE_5-CARBOXYLATE/NADPH/PROTON.56. (PYRROLINECARBREDUCT_RXN_PRO/NADP//L_DELTA1_PYRROLINE_5_CARBOXYLATE/NADPH/PROTON.56.)
   (S)-1-pyrroline-5-carboxylate + NADPH + 2 H+ → L-proline + NADP+  (CCO-CYTOSOL)
   Genes: blongannot.CDS.2735 [G18U5-5762]

60. PYRROLINECARBREDUCT-RXN-PRO/NAD//L-DELTA1-PYRROLINE_5-CARBOXYLATE/NADH/PROTON.54. (PYRROLINECARBREDUCT_RXN_PRO/NAD//L_DELTA1_PYRROLINE_5_CARBOXYLATE/NADH/PROTON.54.)
   (S)-1-pyrroline-5-carboxylate + NADH + 2 H+ → L-proline + NAD+  (CCO-CYTOSOL)
   Genes: blongannot.CDS.2735 [G18U5-5762]

61. RXN0-745 (RXN0_745), EC 1.17.4.2
   formate + H+ + ATP → CO2 + dATP + H2O  (CCO-CYTOSOL)
   Genes: blongannot.CDS.3565 [G18U5-4862]

62. RXN0-723 (RXN0_723), EC 1.17.4.2
   formate + H+ + CTP → CO2 + dCTP + H2O  (CCO-CYTOSOL)
   Genes: blongannot.CDS.3565 [G18U5-4862]

63. RXN0-724 (RXN0_724), EC 1.17.4.2
   formate + H+ + UTP → CO2 + dUTP + H2O  (CCO-CYTOSOL)
   Genes: blongannot.CDS.3565 [G18U5-4862]

64. RXN0-746 (RXN0_746), EC 1.17.4.2
   formate + H+ + GTP → CO2 + dGTP + H2O  (CCO-CYTOSOL)
   Genes: blongannot.CDS.3565 [G18U5-4862]

65. RXN-9655 (RXN_9655), EC 2.3.1.85, 2.3.1.86, 4.2.1.59
   a (3R)-3-hydroxydecanoyl-[acp] → a (2E)-dec-2-enoyl-[acp] + H2O  (CCO-CYTOSOL)
   Genes: blongannot.CDS.3787 [G18U5-4616]

66. RXN-9660 (RXN_9660), EC 1.3.1.9
   a (2E)-dec-2-enoyl-[acp] + NADH + H+ → a decanoyl-[acp] + NAD+  (CCO-CYTOSOL)
   Genes: blongannot.CDS.3787 [G18U5-4616]

67. RXN-9540 (RXN_9540), EC 1.1.1.100, 2.3.1.85, 2.3.1.86
   a 3-oxo-palmitoyl-[acp] + NADPH + H+ → a (3R)-3-hydroxypalmitoyl-[acp] + NADP+  (CCO-CYTOSOL)
   Genes: blongannot.CDS.2168 [G18U5-6375] or blongannot.CDS.3787 [G18U5-4616]

68. 4.2.1.61-RXN (4.2.1.61_RXN), EC 2.3.1.85, 2.3.1.86, 4.2.1.59
   a (3R)-3-hydroxypalmitoyl-[acp] → H2O + a trans hexadecenoyl-[acp]  (CCO-CYTOSOL)
   Genes: blongannot.CDS.3787 [G18U5-4616]

69. RXN-9532 (RXN_9532), EC 1.1.1.100, 2.3.1.85, 2.3.1.86
   a 3-oxo-dodecanoyl-[acp] + NADPH + H+ → a (3R)-3-hydroxydodecanoyl-[acp] + NADP+  (CCO-CYTOSOL)
   Genes: blongannot.CDS.2168 [G18U5-6375] or blongannot.CDS.3787 [G18U5-4616]

70. RXN-9533 (RXN_9533), EC 2.3.1.85, 2.3.1.86, 4.2.1.59
   a (3R)-3-hydroxydodecanoyl-[acp] → a (2E)-dodec-2-enoyl-[acp] + H2O  (CCO-CYTOSOL)
   Genes: blongannot.CDS.3787 [G18U5-4616]

71. RXN-9518 (RXN_9518), EC 1.1.1.100, 2.3.1.85, 2.3.1.86
   a 3-oxo-hexanoyl-[acp] + NADPH + H+ → a (3R)-3-hydroxyhexanoyl-[acp] + NADP+  (CCO-CYTOSOL)
   Genes: blongannot.CDS.2168 [G18U5-6375] or blongannot.CDS.3787 [G18U5-4616]

72. RXN-9520 (RXN_9520), EC 2.3.1.85, 2.3.1.86, 4.2.1.59
   a (3R)-3-hydroxyhexanoyl-[acp] → a trans hex-2-enoyl-[acp] + H2O  (CCO-CYTOSOL)
   Genes: blongannot.CDS.3787 [G18U5-4616]

73. RXN-9657 (RXN_9657), EC 1.3.1.9
   a crotonyl-[acp] + NADH + H+ → a butyryl-[acp] + NAD+  (CCO-CYTOSOL)
   Genes: blongannot.CDS.3787 [G18U5-4616]

74. RXN-17018 (RXN_17018), EC 2.3.1.15
   a palmitoyl-[acp] + sn-glycerol 3-phosphate → 1-palmitoylglycerol 3-phosphate + a holo-[acyl-carrier protein]  (CCO-CYTOSOL)

75. RXN0-6705 (RXN0_6705), EC 2.3.1.51
   a palmitoyl-[acp] + 1-palmitoylglycerol 3-phosphate ⇌ dipalmitoyl phosphatidate + a holo-[acyl-carrier protein]  (CCO-CYTOSOL)
   Genes: blongannot.CDS.3234 [G18U5-5214] or blongannot.CDS.2304 [G18U5-6222]

76. CDPDIGLYSYN-RXN-CTP/CPD0-1422/PROTON//CPD-12815/PPI.36. (CDPDIGLYSYN_RXN_CTP/CPD0_1422/PROTON//CPD_12815/PPI.36.)
   CTP + dipalmitoyl phosphatidate + H+ → CDP-1,2-dipalmitoylglycerol + diphosphate  (CCO-CYTOSOL)
   Genes: blongannot.CDS.3184 [G18U5-5268]

77. GLYC3PDEHYDROGBIOSYN-RXN-GLYCEROL-3P/NADP//DIHYDROXY-ACETONE-PHOSPHATE/NADPH/PROTON.59. (GLYC3PDEHYDROGBIOSYN_RXN_GLYCEROL_3P/NADP//DIHYDROXY_ACETONE_PHOSPHATE/NADPH/PROTON.59.)
   sn-glycerol 3-phosphate + NADP+ ⇌ glycerone phosphate + NADPH + H+  (CCO-CYTOSOL)
   Genes: blongannot.CDS.2305 [G18U5-6221]

78. RXN-9772 (RXN_9772), EC 1.5.99.-
   L-aspartate + fumarate → H+ + 2-iminosuccinate + succinate  (CCO-CYTOSOL)
   Genes: blongannot.CDS.3283 [G18U5-5164]

79. RXN-17897 (RXN_17897), EC 1.18.1.2
   2 an oxidized ferredoxin [iron-sulfur] cluster + NADPH → 2 a reduced ferredoxin [iron-sulfur] cluster + NADP+ + H+  (CCO-CYTOSOL)
   Genes: blongannot.CDS.2132 [G18U5-6416]

80. 2.7.3.9-RXN (2.7.3.9_RXN)
   phosphoenolpyruvate + an [HPr]-L-histidine → pyruvate + an [HPr protein]-Npi-phospho-L-histidine  (CCO-CYTOSOL)
   Genes: blongannot.CDS.2261 [G18U5-6271]

81. FLAVONADPREDUCT-RXN (FLAVONADPREDUCT_RXN), EC 1.18.1.2
   an oxidized flavodoxin + NADPH + H+ → a reduced flavodoxin + NADP+  (CCO-CYTOSOL)
   Genes: blongannot.CDS.2132 [G18U5-6416]

82. RXN-15878 (RXN_15878), EC 1.17.7.3
   2-C-methyl-D-erythritol-2,4-cyclodiphosphate + a reduced flavodoxin → (E)-4-hydroxy-3-methylbut-2-en-1-yl diphosphate + an oxidized flavodoxin + H2O + H+  (CCO-CYTOSOL)
   Genes: blongannot.CDS.3404 [G18U5-5031]

83. RXN0-5055 (RXN0_5055), EC 6.4.1.2
   ATP + acetyl-CoA + a carboxylated-biotinylated [BCCP dimer] + H2O → malonyl-CoA + a biotinylated [BCCP dimer] + ADP + phosphate + H+  (CCO-CYTOSOL)
   Genes: blongannot.CDS.3788 [G18U5-4615]

84. BIOTIN-CARBOXYL-RXN (BIOTIN_CARBOXYL_RXN), EC 6.3.4.14
   a biotinylated [BCCP dimer] + hydrogen carbonate + ATP → phosphate + a carboxylated-biotinylated [BCCP dimer] + ADP + H+  (CCO-CYTOSOL)
   Genes: blongannot.CDS.3788 [G18U5-4615] and blongannot.CDS.3789 [G18U5-4614]

85. RXN-17354 (RXN_17354)
   phosphoenolpyruvate + a [PTS enzyme I]-L-histidine → pyruvate + a [PTS enzyme I]-Npi-phospho-L-histidine  (CCO-CYTOSOL)
   Genes: blongannot.CDS.2261 [G18U5-6271]

86. RXN-17355 (RXN_17355)
   a [PTS enzyme I]-Npi-phospho-L-histidine + an [HPr]-L-histidine → a [PTS enzyme I]-L-histidine + an [HPr protein]-Npi-phospho-L-histidine  (CCO-CYTOSOL)
   Genes: blongannot.CDS.2261 [G18U5-6271]

Genes: blongannot.CDS.2064, blongannot.CDS.2149, blongannot.CDS.2150, blongannot.CDS.2630, blongannot.CDS.2669, blongannot.CDS.2198, blongannot.CDS.2860, blongannot.CDS.2527, blongannot.CDS.3812, blongannot.CDS.2232, blongannot.CDS.3696, blongannot.CDS.3150, blongannot.CDS.3423, blongannot.CDS.2495, blongannot.CDS.2645, blongannot.CDS.3928, blongannot.CDS.2688, blongannot.CDS.2254, blongannot.CDS.1141, blongannot.CDS.3547, blongannot.CDS.3400, blongannot.CDS.2342, blongannot.CDS.2637, blongannot.rna.28, blongannot.rna.29, blongannot.rna.27, blongannot.CDS.2875, blongannot.CDS.2735, blongannot.CDS.3565, blongannot.CDS.2132, blongannot.CDS.3653, blongannot.CDS.3788, blongannot.CDS.3789, blongannot.CDS.3787, blongannot.CDS.2168, blongannot.CDS.3234, blongannot.CDS.2304, blongannot.CDS.2305, blongannot.CDS.3184, blongannot.CDS.3651, blongannot.CDS.3283, blongannot.CDS.2373, blongannot.CDS.2464, blongannot.CDS.2476, blongannot.CDS.3404, blongannot.CDS.2658, blongannot.CDS.3689, blongannot.CDS.2261